HS_578T (SysBioChalmers/EnzymeConstrained_humanModels): Glycerolipid metabolism
Organism: Homo sapiens
73 reactions and 39 genes.

- glyceraldehyde + H+ + NADPH <=> glycerol + NADP+ in the cytosol. HMR_0453 (EC 1.1.1.1, 1.1.1.2, 1.1.1.21, 1.1.1.72), encoded by AKR1B1 or AKR1A1 or ADH5 or AKR1B10. PMID 11716357, 6753936, 6815419, 8916913, 9693960.
- glyceraldehyde + H2O + NAD+ => glycerate + 2 H+ + NADH in the cytosol. HMR_0456 (EC 1.2.1.3), encoded by ALDH3A2 or ALDH1B1 or ALDH9A1 or ALDH7A1. PMID 12705826, 170276, 6189823, 6285247, 8155713.
- glycerol + NADP+ => glyceraldehyde + H+ + NADPH in the mitochondria. HMR_0458 (EC 1.1.1.1, 1.1.1.2, 1.1.1.21, 1.1.1.72), encoded by AKR1B1 or AKR1A1 or ADH5 or AKR1B10. PMID 11716357, 6753936, 6815419, 8916913, 9693960.
- glyceraldehyde + H2O + NAD+ => glycerate + 2 H+ + NADH in the mitochondria. HMR_0459 (EC 1.2.1.3), encoded by ALDH3A2 or ALDH1B1 or ALDH9A1 or ALDH7A1. PMID 12705826, 170276, 6189823, 6285247, 8155713.
- lauroyl-CoA + sn-glycerol-3-phosphate => 1-acylglycerol-3P-laur + CoA in the cytosol. HMR_0486 (EC 2.3.1.15), encoded by GPAM or GPAT3 or GPAT4. PMID 12573444, 17170135, 17389595.
- sn-glycerol-3-phosphate + tridecanoyl-CoA => 1-acylglycerol-3P-tridec + CoA in the cytosol. HMR_0487 (EC 2.3.1.15), encoded by GPAM or GPAT3 or GPAT4. PMID 12573444, 17170135, 17389595.
- myristoyl-CoA + sn-glycerol-3-phosphate => 1-acylglycerol-3P-myrist + CoA in the cytosol. HMR_0488 (EC 2.3.1.15), encoded by GPAM or GPAT3 or GPAT4. PMID 12573444, 17170135, 17389595.
- (9E)-tetradecenoyl-CoA + sn-glycerol-3-phosphate => 1-acylglycerol-3P-9-tetrade + CoA in the cytosol. HMR_0489 (EC 2.3.1.15), encoded by GPAM or GPAT3 or GPAT4. PMID 12573444, 17170135, 17389595.
- (7Z)-tetradecenoyl-CoA + sn-glycerol-3-phosphate => 1-acylglycerol-3P-7-tetrade + CoA in the cytosol. HMR_0490 (EC 2.3.1.15), encoded by GPAM or GPAT3 or GPAT4. PMID 12573444, 17170135, 17389595.
- 5-tetradecenoyl-CoA + sn-glycerol-3-phosphate => 1-acylglycerol-3P-5-tetrade + CoA in the cytosol. HMR_0491 (EC 2.3.1.15), encoded by GPAM or GPAT3 or GPAT4. PMID 12573444, 17170135, 17389595.
- pentadecanoyl-CoA + sn-glycerol-3-phosphate => 1-acylglycerol-3P-pentade + CoA in the cytosol. HMR_0492 (EC 2.3.1.15), encoded by GPAM or GPAT3 or GPAT4. PMID 12573444, 17170135, 17389595.
- palmitoyl-CoA + sn-glycerol-3-phosphate => 1-acylglycerol-3P-palm + CoA in the cytosol. HMR_0493 (EC 2.3.1.15), encoded by GPAM or GPAT3 or GPAT4. PMID 12573444, 17170135, 17389595.
- palmitoleoyl-CoA + sn-glycerol-3-phosphate => 1-acylglycerol-3P-palmn + CoA in the cytosol. HMR_0494 (EC 2.3.1.15), encoded by GPAM or GPAT3 or GPAT4. PMID 12573444, 17170135, 17389595.
- 7-hexadecenoyl-CoA + sn-glycerol-3-phosphate => 1-acylglycerol-3P-7-hexade + CoA in the cytosol. HMR_0495 (EC 2.3.1.15), encoded by GPAM or GPAT3 or GPAT4. PMID 12573444, 17170135, 17389595.
- heptadecanoyl-CoA + sn-glycerol-3-phosphate => 1-acylglycerol-3P-heptade + CoA in the cytosol. HMR_0496 (EC 2.3.1.15), encoded by GPAM or GPAT3 or GPAT4. PMID 12573444, 17170135, 17389595.
- (10Z)-heptadecenoyl-CoA + sn-glycerol-3-phosphate => 1-acylglycerol-3P-10-heptade + CoA in the cytosol. HMR_0497 (EC 2.3.1.15), encoded by GPAM or GPAT3 or GPAT4. PMID 12573444, 17170135, 17389595.
- 9-heptadecenoyl-CoA + sn-glycerol-3-phosphate => 1-acylglycerol-3P-9-heptade + CoA in the cytosol. HMR_0498 (EC 2.3.1.15), encoded by GPAM or GPAT3 or GPAT4. PMID 12573444, 17170135, 17389595.
- sn-glycerol-3-phosphate + stearoyl-CoA => 1-acylglycerol-3P-stea + CoA in the cytosol. HMR_0499 (EC 2.3.1.15), encoded by GPAM or GPAT3 or GPAT4. PMID 12573444, 17170135, 17389595.
- (13Z)-octadecenoyl-CoA + sn-glycerol-3-phosphate => 1-acylglycerol-3P-13-octade + CoA in the cytosol. HMR_0500 (EC 2.3.1.15), encoded by GPAM or GPAT3 or GPAT4. PMID 12573444, 17170135, 17389595.
- cis-vaccenoyl-CoA + sn-glycerol-3-phosphate => 1-acylglycerol-3P-cis-vac + CoA in the cytosol. HMR_0501 (EC 2.3.1.15), encoded by GPAM or GPAT3 or GPAT4. PMID 12573444, 17170135, 17389595.
- oleoyl-CoA + sn-glycerol-3-phosphate => 1-acylglycerol-3P-ol + CoA in the cytosol. HMR_0502 (EC 2.3.1.15), encoded by GPAM or GPAT3 or GPAT4. PMID 12573444, 17170135, 17389595.
- (9E)-octadecenoyl-CoA + sn-glycerol-3-phosphate => 1-acylglycerol-3P-9-octade + CoA in the cytosol. HMR_0503 (EC 2.3.1.15), encoded by GPAM or GPAT3 or GPAT4. PMID 12573444, 17170135, 17389595.
- (7Z)-octadecenoyl-CoA + sn-glycerol-3-phosphate => 1-acylglycerol-3P-7-octade + CoA in the cytosol. HMR_0504 (EC 2.3.1.15), encoded by GPAM or GPAT3 or GPAT4. PMID 12573444, 17170135, 17389595.
- (6Z,9Z)-octadecadienoyl-CoA + sn-glycerol-3-phosphate => 1-acylglycerol-3P-6,9-octa + CoA in the cytosol. HMR_0505 (EC 2.3.1.15), encoded by GPAM or GPAT3 or GPAT4. PMID 12573444, 17170135, 17389595.
- nonadecanoyl-CoA + sn-glycerol-3-phosphate => 1-acylglycerol-3P-nanode + CoA in the cytosol. HMR_0506 (EC 2.3.1.15), encoded by GPAM or GPAT3 or GPAT4.
- eicosanoyl-CoA + sn-glycerol-3-phosphate => 1-acylglycerol-3P-eico + CoA in the cytosol. HMR_0507 (EC 2.3.1.15), encoded by GPAM or GPAT3 or GPAT4. PMID 12573444, 17170135, 17389595.
- (13Z)-eicosenoyl-CoA + sn-glycerol-3-phosphate => 1-acylglycerol-3P-13-eicose + CoA in the cytosol. HMR_0508 (EC 2.3.1.15), encoded by GPAM or GPAT3 or GPAT4. PMID 12573444, 17170135, 17389595.
- (11Z)-eicosenoyl-CoA + sn-glycerol-3-phosphate => 1-acylglycerol-3P-11-eico + CoA in the cytosol. HMR_0509 (EC 2.3.1.15), encoded by GPAM or GPAT3 or GPAT4. PMID 12573444, 17170135, 17389595.
- 9-eicosenoyl-CoA + sn-glycerol-3-phosphate => 1-acylglycerol-3P-9-eicose + CoA in the cytosol. HMR_0510 (EC 2.3.1.15), encoded by GPAM or GPAT3 or GPAT4. PMID 12573444, 17170135, 17389595.
- (8Z,11Z)-eicosadienoyl-CoA + sn-glycerol-3-phosphate => 1-acylglycerol-3P-8,11-eico + CoA in the cytosol. HMR_0511 (EC 2.3.1.15), encoded by GPAM or GPAT3 or GPAT4. PMID 12573444, 17170135, 17389595.
- (5Z,8Z,11Z)-eicosatrienoyl-CoA + sn-glycerol-3-phosphate => 1-acylglycerol-3P-5,8,11-eico + CoA in the cytosol. HMR_0512 (EC 2.3.1.15), encoded by GPAM or GPAT3 or GPAT4. PMID 12573444, 17170135, 17389595.
- heneicosanoyl-CoA + sn-glycerol-3-phosphate => 1-acylglycerol-3P-heneico + CoA in the cytosol. HMR_0513 (EC 2.3.1.15), encoded by GPAM or GPAT3 or GPAT4.
- docosanoyl-CoA + sn-glycerol-3-phosphate => 1-acylglycerol-3P-docosa + CoA in the cytosol. HMR_0514 (EC 2.3.1.15), encoded by GPAM or GPAT3 or GPAT4. PMID 12573444, 17170135, 17389595.
- (13Z)-docosenoyl-CoA + sn-glycerol-3-phosphate => 1-acylglycerol-3P-13-docose + CoA in the cytosol. HMR_0515 (EC 2.3.1.15), encoded by GPAM or GPAT3 or GPAT4. PMID 12573444, 17170135, 17389595.
- (11Z)-docosenoyl-CoA + sn-glycerol-3-phosphate => 1-acylglycerol-3P-11-docose + CoA in the cytosol. HMR_0516 (EC 2.3.1.15), encoded by GPAM or GPAT3 or GPAT4. PMID 12573444, 17170135, 17389595.
- sn-glycerol-3-phosphate + tricosanoyl-CoA => 1-acylglycerol-3P-trico + CoA in the cytosol. HMR_0517 (EC 2.3.1.15), encoded by GPAM or GPAT3 or GPAT4. PMID 12573444, 17170135, 17389595.
- sn-glycerol-3-phosphate + tetracosanoyl-CoA => 1-acylglycerol-3P-tetraco + CoA in the cytosol. HMR_0518 (EC 2.3.1.15), encoded by GPAM or GPAT3 or GPAT4. PMID 12573444, 17170135, 17389595.
- (15Z)-tetracosenoyl-CoA + sn-glycerol-3-phosphate => 1-acylglycerol-3P-15-tetra + CoA in the cytosol. HMR_0519 (EC 2.3.1.15), encoded by GPAM or GPAT3 or GPAT4. PMID 12573444, 17170135, 17389595.
- hexacosanoyl-CoA + sn-glycerol-3-phosphate => 1-acylglycerol-3P-hexacosa + CoA in the cytosol. HMR_0520 (EC 2.3.1.15), encoded by GPAM or GPAT3 or GPAT4. PMID 12573444, 17170135, 17389595.
- hexacosenoyl-CoA + sn-glycerol-3-phosphate => 1-acylglycerol-3P-hexecose + CoA in the cytosol. HMR_0521 (EC 2.3.1.15), encoded by GPAM or GPAT3 or GPAT4. PMID 12573444, 17170135, 17389595.
- linolenoyl-CoA + sn-glycerol-3-phosphate => 1-acylglycerol-3P-linolen + CoA in the cytosol. HMR_0522 (EC 2.3.1.15), encoded by GPAM or GPAT3 or GPAT4. PMID 12573444, 17170135, 17389595.
- (6Z,9Z,12Z,15Z)-octadecatetraenoyl-CoA + sn-glycerol-3-phosphate => 1-acylglycerol-3P-6,9,12,15-octa + CoA in the cytosol. HMR_0523 (EC 2.3.1.15), encoded by GPAM or GPAT3 or GPAT4. PMID 12573444, 17170135, 17389595.
- (8Z,11Z,14Z,17Z)-eicosatetraenoyl-CoA + sn-glycerol-3-phosphate => 1-acylglycerol-3P-8,11,14,17-eico + CoA in the cytosol. HMR_0524 (EC 2.3.1.15), encoded by GPAM or GPAT3 or GPAT4. PMID 12573444, 17170135, 17389595.
- (5Z,8Z,11Z,14Z,17Z)-eicosapentaenoyl-CoA + sn-glycerol-3-phosphate => 1-acylglycerol-3P-5,8,11,14,17-eico + CoA in the cytosol. HMR_0525 (EC 2.3.1.15), encoded by GPAM or GPAT3 or GPAT4. PMID 12573444, 17170135, 17389595.
- (7Z,10Z,13Z,16Z,19Z)-docosapentaenoyl-CoA + sn-glycerol-3-phosphate => 1-acylglycerol-3P-7,10,13,16,19-docosa + CoA in the cytosol. HMR_0526 (EC 2.3.1.15), encoded by GPAM or GPAT3 or GPAT4. PMID 12573444, 17170135, 17389595.
- (9Z,12Z,15Z,18Z,21Z)-tetracosapentaenoyl-CoA + sn-glycerol-3-phosphate => 1-acylglycerol-3P-9,12,15,18,21-tetra + CoA in the cytosol. HMR_0527 (EC 2.3.1.15), encoded by GPAM or GPAT3 or GPAT4. PMID 12573444, 17170135, 17389595.
- (6Z,9Z,12Z,15Z,18Z,21Z)-tetracosahexaenoyl-CoA + sn-glycerol-3-phosphate => 1-acylglycerol-3P-6,9,12,15,18,21-tetra + CoA in the cytosol. HMR_0528 (EC 2.3.1.15), encoded by GPAM or GPAT3 or GPAT4. PMID 12573444, 17170135, 17389595.
- (4Z,7Z,10Z,13Z,16Z,19Z)-docosahexaenoyl-CoA + sn-glycerol-3-phosphate => 1-acylglycerol-3P-4,7,10,13,16,19-doco + CoA in the cytosol. HMR_0529 (EC 2.3.1.15), encoded by GPAM or GPAT3 or GPAT4. PMID 12573444, 17170135, 17389595.
- (11Z,14Z,17Z)-eicosatrienoyl-CoA + sn-glycerol-3-phosphate => 1-acylglycerol-3P-11,14,17-eico + CoA in the cytosol. HMR_0530 (EC 2.3.1.15), encoded by GPAM or GPAT3 or GPAT4. PMID 12573444, 17170135, 17389595.
- 13,16,19-docosatrienoyl-CoA + sn-glycerol-3-phosphate => 1-acylglycerol-3P-13,16,19-doco + CoA in the cytosol. HMR_0531 (EC 2.3.1.15), encoded by GPAM or GPAT3 or GPAT4. PMID 12573444, 17170135, 17389595.
- 10,13,16,19-docosatetraenoyl-CoA + sn-glycerol-3-phosphate => 1-acylglycerol-3P-10,13,16,19-doco + CoA in the cytosol. HMR_0532 (EC 2.3.1.15), encoded by GPAM or GPAT3 or GPAT4. PMID 12573444, 17170135, 17389595.
- 12,15,18,21-tetracosatetraenoyl-CoA + sn-glycerol-3-phosphate => 1-acylglycerol-3P-12,15,18,21-tetra + CoA in the cytosol. HMR_0533 (EC 2.3.1.15), encoded by GPAM or GPAT3 or GPAT4. PMID 12573444, 17170135, 17389595.
- linoleoyl-CoA + sn-glycerol-3-phosphate => 1-acylglycerol-3P-lin + CoA in the cytosol. HMR_0534 (EC 2.3.1.15), encoded by GPAM or GPAT3 or GPAT4. PMID 12573444, 17170135, 17389595.
- gamma-linolenoyl-CoA + sn-glycerol-3-phosphate => 1-acylglycerol-3P-gamma-lin + CoA in the cytosol. HMR_0535 (EC 2.3.1.15), encoded by GPAM or GPAT3 or GPAT4. PMID 12573444, 17170135, 17389595.
- dihomo-gamma-linolenoyl-CoA + sn-glycerol-3-phosphate => 1-acylglycerol-3P-dihomo-gamma + CoA in the cytosol. HMR_0536 (EC 2.3.1.15), encoded by GPAM or GPAT3 or GPAT4. PMID 12573444, 17170135, 17389595.
- arachidonyl-CoA + sn-glycerol-3-phosphate => 1-acylglycerol-3P-arach + CoA in the cytosol. HMR_0537 (EC 2.3.1.15), encoded by GPAM or GPAT3 or GPAT4. PMID 12573444, 17170135, 17389595.
- (7Z,10Z,13Z,16Z)-docosatetraenoyl-CoA + sn-glycerol-3-phosphate => 1-acylglycerol-3P-7,10,13,16-docosa + CoA in the cytosol. HMR_0538 (EC 2.3.1.15), encoded by GPAM or GPAT3 or GPAT4. PMID 12573444, 17170135, 17389595.
- (9Z,12Z,15Z,18Z)-tetracosatetraenoyl-CoA + sn-glycerol-3-phosphate => 1-acylglycerol-3P-9,12,15,18-tetraco + CoA in the cytosol. HMR_0539 (EC 2.3.1.15), encoded by GPAM or GPAT3 or GPAT4. PMID 12573444, 17170135, 17389595.
- (6Z,9Z,12Z,15Z,18Z)-tetracosapentaenoyl-CoA + sn-glycerol-3-phosphate => 1-acylglycerol-3P-6,9,12,15,18-tetraco + CoA in the cytosol. HMR_0540 (EC 2.3.1.15), encoded by GPAM or GPAT3 or GPAT4. PMID 12573444, 17170135, 17389595.
- (4Z,7Z,10Z,13Z,16Z)-docosapentaenoyl-CoA + sn-glycerol-3-phosphate => 1-acylglycerol-3P-4,7,10,13,16-docosa + CoA in the cytosol. HMR_0541 (EC 2.3.1.15), encoded by GPAM or GPAT3 or GPAT4. PMID 12573444, 17170135, 17389595.
- (11Z,14Z)-eicosadienoyl-CoA + sn-glycerol-3-phosphate => 1-acylglycerol-3P-11,14-eicosa + CoA in the cytosol. HMR_0542 (EC 2.3.1.15), encoded by GPAM or GPAT3 or GPAT4. PMID 12573444, 17170135, 17389595.
- (13Z,16Z)-docosadienoyl-CoA + sn-glycerol-3-phosphate => 1-acylglycerol-3P-13,16-docosa + CoA in the cytosol. HMR_0543 (EC 2.3.1.15), encoded by GPAM or GPAT3 or GPAT4. PMID 12573444, 17170135, 17389595.
- 10,13,16-docosatrienoyl-CoA + sn-glycerol-3-phosphate => 1-acylglycerol-3P-10,13,16-docosa + CoA in the cytosol. HMR_0544 (EC 2.3.1.15), encoded by GPAM or GPAT3 or GPAT4. PMID 12573444, 17170135, 17389595.
- 1-acylglycerol-LD-TG1 pool + ATP => ADP + H+ + 1-acylglycerol-3P pool in the cytosol. HMR_0673 (EC 2.7.1.94), encoded by AGK.
- 1-acylglycerol-3P pool + acyl-CoA pool => CoA + phosphatidate-LD-TAG pool in the cytosol. HMR_0588 (EC 2.3.1.51), encoded by ABHD5 or AGPAT4 or MBOAT2 or AGPAT5 or AGPAT3 or AGPAT2 or MBOAT1 or LCLAT1 or AGPAT1. PMID 16620771.
- H2O + phosphatidate-LD-TAG pool => 1,2-diacylglycerol-LD-TAG pool + Pi in the cytosol. HMR_0596 (EC 3.1.3.4), encoded by PLPP1 or LPIN2 or PLPPR2 or PLPPR4 or LPIN3 or LPIN1 or PLPP2 or PLPP5 or PLPP3 or PLPP4. PMID 15258914, 8403799.
- 1-acylglycerol-LD-PC pool + ATP => ADP + H+ + 1-acylglycerol-3P pool in the cytosol. HMR_0674 (EC 2.7.1.94), encoded by AGK.
- 1-acylglycerol-LD-PE pool + ATP => ADP + H+ + 1-acylglycerol-3P pool in the cytosol. HMR_0675 (EC 2.7.1.94), encoded by AGK.
- 1-acylglycerol-LD-PS pool + ATP => ADP + H+ + 1-acylglycerol-3P pool in the cytosol. HMR_0676 (EC 2.7.1.94), encoded by AGK.
- 1-acylglycerol-LD-PI pool + ATP => ADP + H+ + 1-acylglycerol-3P pool in the cytosol. HMR_0677 (EC 2.7.1.94), encoded by AGK.
- 1-acylglycerol-LD-SM pool + ATP => ADP + H+ + 1-acylglycerol-3P pool in the cytosol. Acylglycerol Kinase (EC 2.7.1.94), encoded by AGK.
- DHAP + H2O <=> glycerone + Pi in the extracellular. HMR_4390 (EC 3.1.3.1), encoded by ALPL. PMID 1730777, 3042787.
- H2O + PC-LD pool => 2-lysolecithin pool + H+ + fatty acid pool in the lysosome. HMR_5254 (EC 3.1.1.4), encoded by PLA2G4C or PLA2G12A or JMJD7-PLA2G4B or PLAAT3 or PLA2G6 or PLA2G2A or PLA2G4B. PMID 11275266, 14744027, 7356635.

Genes: AKR1B1, AKR1A1, ADH5, AKR1B10, ALDH3A2, ALDH1B1, ALDH9A1, ALDH7A1, GPAM, GPAT3, GPAT4, ABHD5, AGPAT4, MBOAT2, AGPAT5, AGPAT3, AGPAT2, MBOAT1, LCLAT1, AGPAT1, PLPP1, LPIN2, PLPPR2, PLPPR4, LPIN3, LPIN1, PLPP2, PLPP5, PLPP3, PLPP4, AGK, ALPL, PLA2G4C, PLA2G12A, JMJD7-PLA2G4B, PLAAT3, PLA2G6, PLA2G2A, PLA2G4B